Genome-scale metabolic model for hepatocytes, iHepatocytes2322 (SysBioChalmers/EnzymeConstrained_humanModels): Sphingolipid metabolism
Organism: Homo sapiens
94 reactions and 94 genes.

- palmitoyl-CoA_C37H66N7O17P3S + serine_C3H7NO3 → 3-dehydrosphinganine_C18H37NO2 + CO2_CO2 + CoA_C21H36N7O16P3S in the cytosol. HMR_0738 (EC 2.3.1.50), encoded by (SPTLC1) or (SPTLC2).
- 3-dehydrosphinganine_C18H37NO2 + H+_H + NADPH_C21H30N7O17P3 → NADP+_C21H29N7O17P3 + sphinganine_C18H39NO2 in the cytosol. HMR_0741 (EC 1.1.1.102), encoded by KDSR.
- dihydroceramide pool_C19H38NO3R + NADP+_C21H29N7O17P3 → ceramide pool_C19H36NO3R + H+_H + NADPH_C21H30N7O17P3 in the cytosol. HMR_8219, encoded by DEGS1.
- ceramide pool_C19H36NO3R + PC-LD pool_C10H19NO8PR2 → 1,2-diacylglycerol-LD-TAG pool_C5H6O5R2 + SM pool_C24H49N2O6PR in the cytosol. HMR_0736 (EC 2.7.8.27), encoded by (SGMS2) or (SGMS1).
- H2O_H2O + SM pool_C24H49N2O6PR → ceramide pool_C19H36NO3R + phosphocholine_C5H15NO4P in the cytosol. Sphingomyelin Phosphodiesterase (EC 3.1.4.12), encoded by (SMPD3) or (SMPD2) or (SMPD1).
- ceramide pool_C19H36NO3R + CoA_C21H36N7O16P3S → acyl-CoA-LD-SM pool_C22H35N7O17P3SR + sphingosine_C18H37NO2 in the cytosol. Sphingosine N-Acyltransferase (EC 2.3.1.24), encoded by (CERS4) or (CERS5) or (CERS2) or (CERS3) or (CERS6) or (CERS1).
- acyl-CoA-LD-SM pool_C22H35N7O17P3SR + sphinganine_C18H39NO2 → CoA_C21H36N7O16P3S + dihydroceramide pool_C19H38NO3R in the cytosol. Sphingosine N-Acyltransferase (EC 2.3.1.24), encoded by (CERS4) or (CERS5) or (CERS2) or (CERS3) or (CERS6) or (CERS1).
- dihydroceramide pool_C19H38NO3R + H+_H + NADPH_C21H30N7O17P3 + O2_O2 → H2O_H2O + NADP+_C21H29N7O17P3 + phytoceramide pool_C19H38NO4R in the cytosol. HMR_0715 (EC 1.14.-.-), encoded by DEGS2.
- H2O_H2O + phytoceramide pool_C19H38NO4R → fatty acid-LD-SM pool_CHO2R + phytosphingosine_C18H39NO3 in the cytosol. HMR_0716 (EC 3.5.1.23), encoded by (ASAH1) or (ACER1) or (ACER2).
- dihydroceramide pool_C19H38NO3R + H2O_H2O ⇌ fatty acid-LD-SM pool_CHO2R + sphinganine_C18H39NO2 in the cytosol. Ceramidase (EC 3.5.1.23), encoded by (ASAH1) or (ACER1) or (ACER2).
- ATP_C10H16N5O13P3 + sphinganine_C18H39NO2 → ADP_C10H15N5O10P2 + sphinganine-1-phosphate_C18H40NO5P in the cytosol. HMR_0744 (EC 2.7.1.91), encoded by (SPHK2) or (SPHK1).
- H2O_H2O + sphinganine-1-phosphate_C18H40NO5P → Pi_H3PO4 + sphinganine_C18H39NO2 in the cytosol. HMR_0746 (EC 3.1.3.4), encoded by (PLPP1) or (LPIN2) or (LPIN1) or (PLPP2) or (PLPP3).
- acyl-CoA-LD-TG2 pool_C22H35N7O17P3SR + sphinganine_C18H39NO2 → CoA_C21H36N7O16P3S + dihydroceramide pool_C19H38NO3R in the cytosol. HMR_8218, no gene assigned.
- dihydroceramide pool_C19H38NO3R + H+_H + NADPH_C21H30N7O17P3 + O2_O2 → ceramide pool_C19H36NO3R + 2 H2O_H2O + NADP+_C21H29N7O17P3 in the cytosol. HMR_0754 (EC 1.14.-.-), encoded by (DEGS1) or (DEGS2).
- ATP_C10H16N5O13P3 + ceramide pool_C19H36NO3R → ADP_C10H15N5O10P2 + ceramide-1P pool_C19H37NO6PR in the cytosol. HMR_0760 (EC 2.7.1.138), encoded by CERK.
- ceramide-1P pool_C19H37NO6PR + H2O_H2O → ceramide pool_C19H36NO3R + Pi_H3PO4 in the cytosol. Phosphatidate Phosphatase (EC 3.1.3.4), encoded by (PLPP1) or (LPIN2) or (PLPPR2) or (PLPPR4) or (LPIN1) or (PLPP2) or (PLPP5) or (PLPP3) or (PLPP4).
- ceramide pool_C19H36NO3R + UDP-glucose_C15H24N2O17P2 → glucosylceramide pool_C25H46NO8R + UDP_C9H14N2O12P2 in the cytosol. Ceramide Glucosyltransferase (EC 2.4.1.80), encoded by UGCG.
- glucosylceramide pool_C25H46NO8R + H2O_H2O → ceramide pool_C19H36NO3R + glucose_C6H12O6 in the cytosol. HMR_0762 (EC 3.2.1.45), encoded by (GBA2) or (GBA1).
- H2O_H2O + sphingosine-1-phosphate_C18H38NO5P → Pi_H3PO4 + sphingosine_C18H37NO2 in the cytosol. HMR_0775 (EC 3.1.3.4), encoded by (PLPP1) or (LPIN2) or (LPIN1) or (PLPP2) or (PLPP3).
- ATP_C10H16N5O13P3 + sphingosine_C18H37NO2 → ADP_C10H15N5O10P2 + sphingosine-1-phosphate_C18H38NO5P in the cytosol. HMR_0773 (EC 2.7.1.91), encoded by (SPHK2) or (SPHK1).
- sphingosine-1-phosphate_C18H38NO5P → ethanolamine-phosphate_C2H8NO4P + hexadecenal_C16H30O in the cytosol. HMR_0779 (EC 4.1.2.27), encoded by SGPL1.
- ethanolamine-phosphate_C2H8NO4P + hexadecanal_C16H32O → sphinganine-1-phosphate_C18H40NO5P in the cytosol. HMR_0748 (EC 4.1.2.27), encoded by SGPL1.
- H+_H + hexadecenal_C16H30O + NADPH_C21H30N7O17P3 → hexadecanal_C16H32O + NADP+_C21H29N7O17P3 in the cytosol. HMR_0781 (EC 1.3.1.27), no gene assigned.
- H2O_H2O + SM pool_C24H49N2O6PR → fatty acid-LD-TG1 pool_CHO2R + sphingosylphosphorylcholine_C23H49N2O5P in the cytosol. HMR_8245, no gene assigned.
- H2O_H2O + sphingosylphosphorylcholine_C23H49N2O5P → phosphocholine_C5H15NO4P + sphingosine_C18H37NO2 in the cytosol. HMR_8246 (EC 3.1.4.12), encoded by (SMPD3) or (SMPD2) or (SMPD1).
- dihydroceramide pool_C19H38NO3R + FAD_C27H33N9O15P2 → ceramide pool_C19H36NO3R + FADH2_C27H35N9O15P2 in the cytosol. HMR_8220, encoded by DEGS1.
- CDP-choline_C14H26N4O11P2 + ceramide pool_C19H36NO3R + H+_H ⇌ CMP_C9H14N3O8P + SM pool_C24H49N2O6PR in the endoplasmic reticulum. Ceramide Cholinephosphotransferase (EC 2.7.8.3), no gene assigned.
- galactose_C6H12O6 + glucosylceramide pool_C25H46NO8R → H2O_H2O + LacCer pool_C31H56NO13R in the compartment C_s. HMR_0766 (EC 3.2.1.23), encoded by (LCT) or (GLB1L) or (GLB1).
- H2O_H2O + sphingosine-1-phosphate_C18H38NO5P → Pi_H3PO4 + sphingosine_C18H37NO2 in the compartment C_s. Phosphatidate Phosphatase (EC 3.1.3.4), encoded by PLPP1.
- glucosylceramide pool_C25H46NO8R + UDP-galactose_C15H24N2O17P2 → LacCer pool_C31H56NO13R + UDP_C9H14N2O12P2 in the Golgi apparatus. HMR_8147 (EC 2.4.1.-), encoded by B3GNT3.
- LacCer pool_C31H56NO13R + UDP-galactose_C15H24N2O17P2 → globotriaosylceramide_C37H66NO18R + UDP_C9H14N2O12P2 in the Golgi apparatus. HMR_8148 (EC 2.4.1.228), encoded by A4GALT.
- globotriaosylceramide_C37H66NO18R + UDP-N-acetyl-D-galactosamine_C17H27N3O17P2 → globoside_C45H79N2O23R + UDP_C9H14N2O12P2 in the Golgi apparatus. HMR_8149 (EC 2.4.1.79), encoded by B3GALNT1.
- globoside_C45H79N2O23R + UDP-galactose_C15H24N2O17P2 → galactosylgloboside_C51H89N2O28R + H+_H + UDP_C9H14N2O12P2 in the Golgi apparatus. HMR_8150 (EC 2.4.1.-), encoded by B3GALT5.
- galactosylgloboside_C51H89N2O28R + UDP-N-acetylglucosamine_C17H27N3O17P2 → glcnac-gal-globoside_C59H102N3O33R + H+_H + UDP_C9H14N2O12P2 in the Golgi apparatus. HMR_8151 (EC 2.4.1.-), encoded by B3GNT3.
- glcnac-gal-globoside_C59H102N3O33R + UDP-galactose_C15H24N2O17P2 → gal-glcnac-gal-globoside_C65H112N3O38R + UDP_C9H14N2O12P2 in the Golgi apparatus. HMR_8152 (EC 2.4.1.-), encoded by B3GNT3.
- CMP-N-acetylneuraminate_C20H31N4O16P + galactosylgloboside_C51H89N2O28R → CMP_C9H14N3O8P + sialyl-galactosylgloboside_C62H106N3O36R in the Golgi apparatus. HMR_8155 (EC 2.4.99.4), encoded by (ST3GAL1) or (ST3GAL2).
- CMP-N-acetylneuraminate_C20H31N4O16P + sialyl-galactosylgloboside_C62H106N3O36R → CMP_C9H14N3O8P + sialyl(1,3)-sialyl(2,6)-galactosylgloboside_C73H121N4O44R in the Golgi apparatus. HMR_8156 (EC 2.4.99.-), encoded by ST6GALNAC2.
- CMP-N-acetylneuraminate_C20H31N4O16P + sialyl-galactosylgloboside_C62H106N3O36R → CMP_C9H14N3O8P + sialyl(2,3)-sialyl(2,6)-galactosylgloboside_C73H123N4O44R in the Golgi apparatus. HMR_8159 (EC 2.4.99.-), encoded by ST6GALNAC2.
- CMP-N-acetylneuraminate_C20H31N4O16P + sialyl-galactosylgloboside_C62H106N3O36R → CMP_C9H14N3O8P + disialylgalactosylgloboside_C73H123N4O44R in the Golgi apparatus. HMR_8162 (EC 2.4.99.8), encoded by ST8SIA1.
- galactosylgloboside_C51H89N2O28R + GDP-L-fucose_C16H25N5O15P2 → fucosyl-galactosylgloboside_C57H99N2O32R + GDP_C10H15N5O11P2 in the Golgi apparatus. HMR_8221 (EC 2.4.1.69), encoded by (FUT1) or (FUT2).
- globoside_C45H79N2O23R + N-acetylgalactosamine_C8H15NO6 → beta-GalNAc-globoside_C53H92N3O28R + H2O_H2O in the Golgi apparatus. HMR_8194 (EC 2.4.1.-), encoded by B3GNT3.
- H2O_H2O + SM pool_C24H49N2O6PR → ceramide pool_C19H36NO3R + phosphocholine_C5H15NO4P in the Golgi apparatus. HMR_8242 (EC 3.1.4.12), encoded by SMPD3.
- ceramide pool_C19H36NO3R + CoA_C21H36N7O16P3S → acyl-CoA-LD-SM pool_C22H35N7O17P3SR + sphingosine_C18H37NO2 in the Golgi apparatus. HMR_0733 (EC 3.5.1.23), encoded by (ASAH1) or (ACER1) or (ACER2).
- ceramide pool_C19H36NO3R + PC-LD pool_C10H19NO8PR2 → 1,2-diacylglycerol-LD-TAG pool_C5H6O5R2 + SM pool_C24H49N2O6PR in the Golgi apparatus. HMR_0735 (EC 2.7.8.27), encoded by (SGMS2) or (SGMS1).
- globoside_C45H79N2O23R + UDP-N-acetyl-D-galactosamine_C17H27N3O17P2 → alpha-GalNAc-globoside_C53H92N3O28R + UDP_C9H14N2O12P2 in the Golgi apparatus. HMR_8198 (EC 2.4.1.88), encoded by GBGT1.
- globotriaosylceramide_C37H66NO18R + UDP-galactose_C15H24N2O17P2 → galthcrm heparan sulfate_C43H76NO23R + UDP_C9H14N2O12P2 in the Golgi apparatus. HMR_8249 (EC 2.4.1.-), encoded by B3GNT3.
- galthcrm heparan sulfate_C43H76NO23R + UDP-galactose_C15H24N2O17P2 → galgalthcrm heparan sulfate_C49H86NO28R + UDP_C9H14N2O12P2 in the Golgi apparatus. HMR_8250 (EC 2.4.1.-), encoded by B3GNT3.
- galgalthcrm heparan sulfate_C49H86NO28R + UDP-galactose_C15H24N2O17P2 → galgalgalthcrm heparan sulfate_C55H96NO33R + UDP_C9H14N2O12P2 in the Golgi apparatus. HMR_8251 (EC 2.4.1.-), encoded by B3GNT3.
- LacCer pool_C31H56NO13R + UDP-N-acetyl-D-galactosamine_C17H27N3O17P2 → GA2_C39H69N2O18R + UDP_C9H14N2O12P2 in the Golgi apparatus. HMR_8165 (EC 2.4.1.92), encoded by B4GALNT1.
- GA2_C39H69N2O18R + UDP-galactose_C15H24N2O17P2 → GA1_C45H79N2O23R + UDP_C9H14N2O12P2 in the Golgi apparatus. HMR_8166 (EC 2.4.1.62), encoded by (ENSG00000206285) or (B3GALT4).
- CMP-N-acetylneuraminate_C20H31N4O16P + GA1_C45H79N2O23R → CMP_C9H14N3O8P + GM1b_C56H96N3O31R in the Golgi apparatus. HMR_8167 (EC 2.4.99.4), encoded by (ST3GAL1) or (ST3GAL2).
- CMP-N-acetylneuraminate_C20H31N4O16P + GM1b_C56H96N3O31R → CMP_C9H14N3O8P + GD1alpha_C67H113N4O39R in the Golgi apparatus. HMR_8168 (EC 2.4.99.-, 2.4.99.7), encoded by ST6GALNAC6.
- CMP-N-acetylneuraminate_C20H31N4O16P + GD1alpha_C67H113N4O39R → CMP_C9H14N3O8P + GT1aalpha_C78H127N5O47R in the Golgi apparatus. HMR_8169 (EC 2.4.99.-), encoded by ST6GALNAC2.
- CMP-N-acetylneuraminate_C20H31N4O16P + GT1aalpha_C78H127N5O47R → CMP_C9H14N3O8P + GQ1balpha_C89H143N6O55R in the Golgi apparatus. HMR_8170 (EC 2.4.99.-), encoded by ST6GALNAC2.
- CMP-N-acetylneuraminate_C20H31N4O16P + GM1b_C56H96N3O31R → CMP_C9H14N3O8P + GD1c_C67H113N4O39R in the Golgi apparatus. HMR_8171 (EC 2.4.99.-), encoded by ST8SIA5.
- CMP-N-acetylneuraminate_C20H31N4O16P + GA2_C39H69N2O18R → CMP_C9H14N3O8P + GM2alpha_C50H86N3O26R in the Golgi apparatus. HMR_8172 (EC 2.4.99.-), encoded by ST6GALNAC2.
- GM2alpha_C50H86N3O26R + UDP-galactose_C15H24N2O17P2 → GM1alpha_C56H96N3O31R + UDP_C9H14N2O12P2 in the Golgi apparatus. HMR_8173 (EC 2.4.1.-), encoded by B3GNT3.
- CMP-N-acetylneuraminate_C20H31N4O16P + GM1alpha_C56H96N3O31R → CMP_C9H14N3O8P + GD1beta_C67H113N4O39R in the Golgi apparatus. HMR_8174 (EC 2.4.99.-), encoded by ST6GALNAC2.
- CMP-N-acetylneuraminate_C20H31N4O16P + LacCer pool_C31H56NO13R → CMP_C9H14N3O8P + GM3_C42H73N2O21R in the Golgi apparatus. HMR_8184 (EC 2.4.99.9), encoded by ST3GAL5.
- CMP-N-acetylneuraminate_C20H31N4O16P + GM3_C42H73N2O21R → CMP_C9H14N3O8P + GD3_C53H90N3O29R in the Golgi apparatus. HMR_8179, encoded by ST8SIA1.
- CMP-N-acetylneuraminate_C20H31N4O16P + GD3_C53H90N3O29R → CMP_C9H14N3O8P + GT3_C64H107N4O37R in the Golgi apparatus. HMR_8180 (EC 2.4.99.-), encoded by ST8SIA5.
- GT3_C64H107N4O37R + UDP-N-acetyl-D-galactosamine_C17H27N3O17P2 → GT2_C72H117N5O42R + UDP_C9H14N2O12P2 in the Golgi apparatus. HMR_8192 (EC 2.4.1.92), encoded by B4GALNT1.
- GT2_C72H117N5O42R + UDP-galactose_C15H24N2O17P2 → GT1c_C78H127N5O47R + UDP_C9H14N2O12P2 in the Golgi apparatus. HMR_8187 (EC 2.4.1.62), encoded by (ENSG00000206285) or (B3GALT4).
- CMP-N-acetylneuraminate_C20H31N4O16P + GT1c_C78H127N5O47R → CMP_C9H14N3O8P + GQ1c_C89H143N6O55R in the Golgi apparatus. HMR_8176 (EC 2.4.99.-), encoded by ST6GALNAC2.
- CMP-N-acetylneuraminate_C20H31N4O16P + GQ1c_C89H143N6O55R → CMP_C9H14N3O8P + GP1c_C100H164N7O63R in the Golgi apparatus. HMR_8177 (EC 2.4.99.-), encoded by ST6GALNAC2.
- CMP-N-acetylneuraminate_C20H31N4O16P + GQ1c_C89H143N6O55R → CMP_C9H14N3O8P + GP1calpha_C100H164N7O63R in the Golgi apparatus. HMR_8183 (EC 2.4.99.-), encoded by ST8SIA5.
- acetyl-CoA_C23H38N7O17P3S + GT3_C64H107N4O37R → 9-O-acetylated-GT3_C66H109N4O38R + CoA_C21H36N7O16P3S in the Golgi apparatus. HMR_8228, encoded by SLC33A1.
- GD3_C53H90N3O29R + UDP-N-acetyl-D-galactosamine_C17H27N3O17P2 → GD2_C61H103N4O34R + UDP_C9H14N2O12P2 in the Golgi apparatus. HMR_8191 (EC 2.4.1.92), encoded by B4GALNT1.
- GD2_C61H103N4O34R + UDP-galactose_C15H24N2O17P2 → GD1b_C67H113N4O39R + UDP_C9H14N2O12P2 in the Golgi apparatus. HMR_8186 (EC 2.4.1.62), encoded by (ENSG00000206285) or (B3GALT4).
- CMP-N-acetylneuraminate_C20H31N4O16P + GD1b_C67H113N4O39R → CMP_C9H14N3O8P + GT1b_C78H130N5O47R in the Golgi apparatus. HMR_8189 (EC 2.4.99.4), encoded by (ST3GAL1) or (ST3GAL2).
- CMP-N-acetylneuraminate_C20H31N4O16P + GT1b_C78H130N5O47R → CMP_C9H14N3O8P + GQ1balpha_C89H143N6O55R in the Golgi apparatus. HMR_8178 (EC 2.4.99.-), encoded by ST6GALNAC6.
- CMP-N-acetylneuraminate_C20H31N4O16P + GT1b_C78H130N5O47R → CMP_C9H14N3O8P + GQ1b_C89H147N6O55R in the Golgi apparatus. HMR_8181 (EC 2.4.99.-), encoded by ST8SIA5.
- acetyl-CoA_C23H38N7O17P3S + GD3_C53H90N3O29R → 9-O-acetylated-GD3_C55H92N3O30R + CoA_C21H36N7O16P3S in the Golgi apparatus. HMR_8226, encoded by SLC33A1.
- GM3_C42H73N2O21R + UDP-N-acetyl-D-galactosamine_C17H27N3O17P2 → GM2_C50H86N3O26R + UDP_C9H14N2O12P2 in the Golgi apparatus. HMR_8190 (EC 2.4.1.92), encoded by B4GALNT1.
- GM2_C50H86N3O26R + UDP-galactose_C15H24N2O17P2 → GM1_C56H96N3O31R + UDP_C9H14N2O12P2 in the Golgi apparatus. HMR_8185 (EC 2.4.1.62), encoded by (ENSG00000206285) or (B3GALT4).
- CMP-N-acetylneuraminate_C20H31N4O16P + GM1_C56H96N3O31R → CMP_C9H14N3O8P + GD1a_C67H113N4O39R in the Golgi apparatus. HMR_8188 (EC 2.4.99.4), encoded by (ST3GAL1) or (ST3GAL2).
- CMP-N-acetylneuraminate_C20H31N4O16P + GD1a_C67H113N4O39R → CMP_C9H14N3O8P + GT1aalpha_C78H127N5O47R in the Golgi apparatus. HMR_8175 (EC 2.4.99.-), encoded by ST6GALNAC6.
- CMP-N-acetylneuraminate_C20H31N4O16P + GD1a_C67H113N4O39R → CMP_C9H14N3O8P + GT1a_C78H130N5O47R in the Golgi apparatus. HMR_8182 (EC 2.4.99.-), encoded by ST8SIA5.
- beta-GalNAc-globoside_C53H92N3O28R + UDP_C9H14N2O12P2 → globoside_C45H79N2O23R + UDP-N-acetyl-D-galactosamine_C17H27N3O17P2 in the compartment C_l. HMR_8197, no gene assigned.
- alpha-GalNAc-globoside_C53H92N3O28R + UDP_C9H14N2O12P2 → globoside_C45H79N2O23R + UDP-N-acetyl-D-galactosamine_C17H27N3O17P2 in the compartment C_l. HMR_8201 (EC 3.2.1.49), encoded by NAGA.
- D-galactosyl-N-acylsphingosine_C25H46NO8R + PAPS_C10H15N5O13P2S → PAP_C10H15N5O10P2 + sulfatide galactocerebroside_C25H46NO11SR in the Golgi apparatus. HMR_8206 (EC 2.8.2.11), encoded by GAL3ST1.
- H2O_H2O + sulfatide galactocerebroside_C25H46NO11SR → D-galactosyl-N-acylsphingosine_C25H46NO8R + sulfate_H2SO4 in the compartment C_l. HMR_8209, encoded by ARSA.
- D-galactosyl-N-acylsphingosine_C25H46NO8R + H2O_H2O → ceramide pool_C19H36NO3R + galactose_C6H12O6 in the compartment C_l. HMR_8210 (EC 3.2.1.46), encoded by GALC.
- ceramide pool_C19H36NO3R + H2O_H2O → fatty acid-LD-TG1 pool_CHO2R + sphingosine_C18H37NO2 in the compartment C_l. HMR_8211, encoded by ASAH1.
- digalactosylceramide_C31H56NO13R + PAPS_C10H15N5O13P2S → digalactosylceramidesulfate_C31H56NO16SR + PAP_C10H15N5O10P2 in the Golgi apparatus. HMR_8212 (EC 2.8.2.11), encoded by GAL3ST1.
- digalactosylceramide_C31H56NO13R + H2O_H2O → D-galactosyl-N-acylsphingosine_C25H46NO8R + galactose_C6H12O6 in the compartment C_l. HMR_8217 (EC 3.2.1.22), encoded by GLA.
- acetyl-CoA_C23H38N7O17P3S + GD3_C53H90N3O29R → 9-O-acetylated-GD3_C55H92N3O30R + CoA_C21H36N7O16P3S in the cytosol. HMR_8224, encoded by SLC33A1.
- acetyl-CoA_C23H38N7O17P3S + GT3_C64H107N4O37R → 9-O-acetylated-GT3_C66H109N4O38R + CoA_C21H36N7O16P3S in the cytosol. HMR_8227, encoded by SLC33A1.
- H2O_H2O + sphinganine-1-phosphate_C18H40NO5P → Pi_H3PO4 + sphinganine_C18H39NO2 in the endoplasmic reticulum. HMR_8233 (EC 3.1.3.-), encoded by SGPP1.
- H2O_H2O + sphingosine-1-phosphate_C18H38NO5P → Pi_H3PO4 + sphingosine_C18H37NO2 in the endoplasmic reticulum. HMR_8235 (EC 3.1.3.-), encoded by SGPP1.
- sphinganine-1-phosphate_C18H40NO5P → ethanolamine-phosphate_C2H8NO4P + hexadecanal_C16H32O in the endoplasmic reticulum. HMR_8237 (EC 4.1.2.27), encoded by SGPL1.
- H2O_H2O + sphingosine-1-phosphate_C18H38NO5P → ethanolamine-phosphate_C2H8NO4P + palmitate_C16H32O2 in the endoplasmic reticulum. HMR_8238 (EC 4.1.2.27), encoded by SGPL1.
- ceramide pool_C19H36NO3R + UDP-glucose_C15H24N2O17P2 → glucosylceramide pool_C25H46NO8R + UDP_C9H14N2O12P2 in the endoplasmic reticulum. HMR_8248 (EC 2.4.1.80), encoded by UGCG.
- glucosylceramide pool_C25H46NO8R + UDP-galactose_C15H24N2O17P2 → LacCer pool_C31H56NO13R + UDP_C9H14N2O12P2 in the endoplasmic reticulum. HMR 0765 (EC 2.4.1.-), encoded by (GLT8D1) or (B4GALT7) or (PIGV) or (PIGB) or (POMGNT1) or (B4GALT1) or (B4GALT2) or (A4GNT) or (B4GALT6) or (PIGZ) or (GLT8D2) or (B4GALT4) or (GCNT7) or (STT3A) or (UGGT1) or (B4GALNT3) or (OGT) or (GBGT1) or (B4GALT5) or (B3GALNT2) or (STT3B) or (B4GALNT2) or (B3GNT2) or (B3GALT1) or (FUT9) or (QTGAL) or (B3GNT5) or (B3GNT3) or (B4GALNT4) or (B3GALT5) or (POFUT4) or (B3GNT6) or (GLT6D1) or (MGAT4D) or (B3GNT9).

Genes: DEGS2, ASAH1, ACER1, ACER2, SGMS2, SGMS1, SPTLC1, SPTLC2, KDSR, SPHK2, SPHK1, PLPP1, LPIN2, LPIN1, PLPP2, PLPP3, SGPL1, CERS4, CERS5, CERS2, CERS3, CERS6, CERS1, DEGS1, CERK, UGCG, GBA2, GBA1, GLT8D1, B4GALT7, PIGV, PIGB, POMGNT1, B4GALT1, B4GALT2, A4GNT, B4GALT6, PIGZ, GLT8D2, B4GALT4, GCNT7, STT3A, UGGT1, B4GALNT3, OGT, GBGT1, B4GALT5, B3GALNT2, STT3B, B4GALNT2, B3GNT2, B3GALT1, FUT9, QTGAL, B3GNT5, B3GNT3, B4GALNT4, B3GALT5, POFUT4, B3GNT6, GLT6D1, MGAT4D, B3GNT9, LCT, GLB1L, GLB1, PLPPR2, PLPPR4, PLPP5, PLPP4, SMPD3, SMPD2, SMPD1, A4GALT, B3GALNT1, ST3GAL1, ST3GAL2, ST6GALNAC2, ST8SIA1, B4GALNT1, ENSG00000206285, B3GALT4, ST6GALNAC6, ST8SIA5, ST3GAL5, NAGA, GAL3ST1, ARSA, GALC, GLA, FUT1, FUT2, SLC33A1, SGPP1